Nicotinate and nicotinamide metabolism in Neisseria gonorrhoeae NG-k51.05
Subsystem of 1247414.3 (emmamglass/PATHGENN), a genome-scale metabolic model of Neisseria gonorrhoeae NG-k51.05. It holds 14 reactions and 20 genes.
The model file names no subsystems; reactions are grouped by the subsystem or pathway that their identifiers have in BiGG, VMH, KEGG or MetaCyc, so a group may be only a fragment of its pathway.
Identifiers like ncz:NCTC10294_01471 are KEGG genes, often of other species, which seem to stand in for this genome's matching genes.

reaction | equation | compartment | EC | gene rule | PMID
Nicotinamide ribonucleotide phosphohydrolase | Nicotinamide ribonucleotide + H2O ⇌ N-Ribosylnicotinamide + Phosphate | cytosol | 3.1.3.5 | ncz:NCTC10294_01471 or ngk:NGK_0724 or pib:BBD41_29180 or hip:CGSHiEE_04680 | -
Nicotinamide-D-ribonucleotide amidohydrolase | H2O + Nicotinamide ribonucleotide ⇌ NH3 + Nicotinate ribonucleotide | cytosol | 3.5.1.42 | ngo:NGO2058 or dal:Dalk_4012 | -
Nicotinate D-ribonucleotide phosphohydrolase | Nicotinate ribonucleotide + H2O → Nicotinate D-ribonucleoside + Phosphate | cytosol | 3.1.3.5 | ncz:NCTC10294_01471 or ngk:NGK_0724 or pib:BBD41_29180 or hip:CGSHiEE_04680 | -
Nicotinate Phosphoribosyltransferase | PPi + Nicotinate ribonucleotide ⇌ Niacin + PRPP | cytosol | 2.4.2.11 | aaxa:NCTC10138_01451 or ngo:NGO0962 | -
Nicotinamidase | Nicotinamide + H2O ⇌ NH3 + Niacin | cytosol | 3.5.1.19, 3.5.1.4 | ngk:NGK_2318 | -
Atp:Nicotinamide-Nucleotide Adenylyltransferase, Nucleus | ATP + Nicotinate ribonucleotide → PPi + Deamido-NAD | cytosol | 2.7.7.1, 2.7.7.18 | ngo:NGO2080 or gdj:Gdia_1083 | -
Nad(+) Synthase (Glutamine-Hydrolysing) | Deamido-NAD + H2O + ATP + L-Glutamine → NAD + PPi + AMP + L-Glutamate + 2 H+ | cytosol | 6.3.5.1 | lhk:LHK_01269 | -
Nad(+) Synthetase | ATP + NH3 + Deamido-NAD → NAD + PPi + AMP + 2 H+ | cytosol | 6.3.1.5, 6.3.5.1 | ngo:NGO0654 | -
Nad(P)(+) Transhydrogenase (B-Specific) | NAD + NADPH ⇌ NADH + NADP | cytosol | 1.6.1.1, 1.6.1.2, 1.6.1.3 | ngk:NGK_1735 or ngo:NGO1472 | -
Rxnbwi-19.X | ATP + NAD ⇌ NADP + ADP + H+ | cytosol | 2.7.1.23 | ngo:NGO0390 | -
L-Aspartate Oxidase | O2 + L-Aspartate → H2O2 + Iminoaspartate | cytosol | 1.4.3.16 | ngo:NGO1568 | -
Quinolinate Synthase | Glycerone-phosphate + Iminoaspartate → Quinolinate + 2 H2O + Phosphate + H+ | cytosol | 2.5.1.72 | saga:M5M_19155 or ngk:NGK_1860 | -
Methylitaconate delta2-delta3-isomerase | Methylitaconate ⇌ Dimethylmaleic acid | cytosol | 5.3.3.6 | dku:Desku_3124 | -
Atp:Nicotinamide-Nucleotide Adenylyltransferase, Nucleus | ATP + Nicotinamide ribonucleotide ⇌ NAD + PPi | cytosol | 2.7.7.1, 2.7.7.18 | ngo:NGO2080 or gdj:Gdia_1083 | -

Genes: ncz:NCTC10294_01471, ngk:NGK_0724, pib:BBD41_29180, hip:CGSHiEE_04680, saga:M5M_19155, ngk:NGK_1860, ngo:NGO2058, dal:Dalk_4012, aaxa:NCTC10138_01451, ngo:NGO0962, lhk:LHK_01269, ngk:NGK_1735, ngo:NGO1472, ngo:NGO0390, ngo:NGO1568, ngk:NGK_2318, dku:Desku_3124, ngo:NGO0654, ngo:NGO2080, gdj:Gdia_1083